EMBL GEMs Streptococcus mitis B6: Fatty Acid Metabolism
Organism: Streptococcus mitis B6
4 reactions.
The model file names no subsystems; reactions are grouped by the subsystem or pathway that their identifiers have in BiGG, VMH, KEGG or MetaCyc, so a group may be only a fragment of its pathway.

reaction | equation | compartment | EC | gene rule | PMID
Stearoyl CoA desaturase  n C180CoA   n C181CoA | H+ + Nicotinamide adenine dinucleotide phosphate - reduced + O2 + Stearoyl-CoA (n-C18:0CoA) -> 2 H2O + Nicotinamide adenine dinucleotide phosphate + Octadecenoyl-CoA (n-C18:1CoA) | cytosol | 1.14.19.1 | - | -
FAO10 | ATP + 9 Coenzyme A + 7 Flavin adenine dinucleotide oxidized + 8 H2O + 8 Nicotinamide adenine dinucleotide + Octadecenoate (n-C18:1) -> 9 Acetyl-CoA + AMP + 7 Flavin adenine dinucleotide reduced + 8 H+ + 8 Nicotinamide adenine dinucleotide - reduced + Diphosphate | cytosol | - | - | -
FAS200 | 3 H+ + Malonyl-CoA + 2 Nicotinamide adenine dinucleotide phosphate - reduced + Octadecanoate (n-C18:0) -> CO2 + Coenzyme A + H2O + 2 Nicotinamide adenine dinucleotide phosphate + Arachidic acid | cytosol | - | - | -
PLCD | H2O + Phosphatidyl 1D myo inositol -> 1,2-Diacyl-sn-glycerol (dihexadecanoyl, n-C16:0) + H+ + 1D-myo-Inositol 1-phosphate | cytosol | - | - | -